Pathway: Lipopolysaccharide biosynthesis - Chlamydia trachomatis E/SotonE8
KEGG pathway ctrs00540
Organism: Chlamydia trachomatis E/SotonE8 (Prokaryotes > Bacteria > Chlamydiota > Chlamydia)
The steps and any description are KEGG's general ones. This genome's genes are matched to them by orthology.
Class: Metabolism > Glycan biosynthesis and metabolism

[KDO2-lipid A biosynthesis, Raetz pathway, LpxL-LpxM type (module M00060, partly present)]
1) UDP-N-acetyl-alpha-D-glucosamine => UDP-3-O-(3-hydroxytetradecanoyl)-N-acetylglucosamine. (3R)-3-Hydroxytetradecanoyl-[acyl-carrier protein] + UDP-N-acetyl-alpha-D-glucosamine <=> Acyl-carrier protein + UDP-3-O-(3-hydroxytetradecanoyl)-N-acetylglucosamine (R04567, EC 2.3.1.129). Catalysed by UDP-N-acetylglucosamine acyltransferase: SOTONE8_00568.
2) UDP-3-O-(3-hydroxytetradecanoyl)-N-acetylglucosamine => UDP-3-O-(3-hydroxytetradecanoyl)-D-glucosamine. UDP-3-O-(3-hydroxytetradecanoyl)-N-acetylglucosamine + H2O <=> UDP-3-O-(3-hydroxytetradecanoyl)-D-glucosamine + Acetate (R04587, EC 3.5.1.108). Catalysed by UDP-3-O-[3-hydroxymyristoyl] N-acetylglucosamine deacetylase: SOTONE8_00570.
3) UDP-3-O-(3-hydroxytetradecanoyl)-D-glucosamine => UDP-2,3-bis(3-hydroxytetradecanoyl)glucosamine. UDP-3-O-(3-hydroxytetradecanoyl)-D-glucosamine + (3R)-3-Hydroxytetradecanoyl-[acyl-carrier protein] <=> UDP-2,3-bis(3-hydroxytetradecanoyl)glucosamine + Acyl-carrier protein (R04550, EC 2.3.1.191). Catalysed by UDP-3-O-[3-hydroxymyristoyl] glucosamine N-acyltransferase: SOTONE8_00257.
4) UDP-2,3-bis(3-hydroxytetradecanoyl)glucosamine => Lipid X. Reaction R04549. No gene is listed for this step.
5) UDP-2,3-bis(3-hydroxytetradecanoyl)glucosamine + Lipid X => Lipid A disaccharide. UDP-2,3-bis(3-hydroxytetradecanoyl)glucosamine + Lipid X <=> UDP + Lipid A disaccharide (R04606, EC 2.4.1.182). Catalysed by lipid-A-disaccharide synthase: SOTONE8_00437.
6) Lipid A disaccharide => 2,3,2'3'-Tetrakis(3-hydroxytetradecanoyl)-D-glucosaminyl-1,6-beta-D-glucosamine 1,4'-bisphosphate. ATP + Lipid A disaccharide <=> ADP + 2,3,2'3'-Tetrakis(3-hydroxytetradecanoyl)-D-glucosaminyl-1,6-beta-D-glucosamine 1,4'-bisphosphate (R04657, EC 2.7.1.130). Catalysed by tetraacyldisaccharide 4'-kinase: SOTONE8_00428.
7) 2,3,2'3'-Tetrakis(3-hydroxytetradecanoyl)-D-glucosaminyl-1,6-beta-D-glucosamine 1,4'-bisphosphate => 3-Deoxy-D-manno-octulosonyl-lipid IV(A). 2,3,2'3'-Tetrakis(3-hydroxytetradecanoyl)-D-glucosaminyl-1,6-beta-D-glucosamine 1,4'-bisphosphate + CMP-3-deoxy-D-manno-octulosonate <=> 3-Deoxy-D-manno-octulosonyl-lipid IV(A) + CMP (R04658, EC 2.4.99.12). Catalysed by 3-deoxy-D-manno-octulosonic-acid transferase: SOTONE8_00220.
8) 3-Deoxy-D-manno-octulosonyl-lipid IV(A) => KDO2-lipid IVA. 3-Deoxy-D-manno-octulosonyl-lipid IV(A) + CMP-3-deoxy-D-manno-octulosonate <=> KDO2-lipid IVA + CMP (R05074, EC 2.4.99.13). Catalysed by 3-deoxy-D-manno-octulosonic-acid transferase: SOTONE8_00220.
9) KDO2-lipid IVA => Lauroyl-KDO2-lipid IV(A). Dodecanoyl-[acyl-carrier protein] + KDO2-lipid IVA <=> Lauroyl-KDO2-lipid IV(A) + Acyl-carrier protein (R05146, EC 2.3.1.241). Catalysed by Kdo2-lipid IVA lauroyltransferase/acyltransferase: SOTONE8_00011.
10) Lauroyl-KDO2-lipid IV(A) => KDO2-lipid A. Reaction R05075. No gene is listed for this step.

[Further reactions]
* Octadecanoyl-[acyl-carrier protein] + H. pylori KDO2-lipid IVA <=> Stearoyl-KDO2-lipid IVA + Acyl-carrier protein (R12193, EC 2.3.1.-). Catalysed by Kdo2-lipid IVA lauroyltransferase/acyltransferase: SOTONE8_00011.
* 3-Deoxy-D-manno-octulosonyl-lipid IV(A) + CMP-3-deoxy-D-manno-octulosonate <=> Di[3-deoxy-D-manno-octulosonyl]-lipid IV(A) + CMP (R06285, EC 2.4.99.13). Catalysed by 3-deoxy-D-manno-octulosonic-acid transferase: SOTONE8_00220.
